dTDP-L-rhamnose biosynthesis in an organism or community that the file does not name
Subsystem of CAG-269_sp904419495 (ParkinsonLab/Chicken_microbiome), a genome-scale metabolic model of an organism or community that the file does not name. It holds 5 reactions and 1 gene.

1. alpha-D-Glucose 1-phosphate 1,6-phosphomutase, EC 5.4.2.2, 2.7.5.1
   Glucose-1-phosphate <-> D-glucose-6-phosphate  (cytosol)
   Genes: k141_895_12046_13572

2. D-Ribose 1,5-phosphomutase, EC 5.4.2.2, 2.7.5.1
   Ribose 1-phosphate <-> ribose-5-phosphate  (cytosol)
   Genes: k141_895_12046_13572

3. alpha-D-Hexose 1-phosphate 1,6-phosphomutase, EC 5.4.2.2, 2.7.5.1
   alpha-D-Hexose 1-phosphate <-> alpha-D-Hexose 6-phosphate  (cytosol)
   Genes: k141_895_12046_13572

4. alpha-D-glucose 1,6-phosphomutase, EC 5.4.2.2, 2.7.5.1
   Glucose-1-phosphate <-> beta-D-Glucose 6-phosphate  (cytosol)
   Genes: k141_895_12046_13572

5. D-Ribose 1,5-phosphomutase, EC 5.4.2.2, 2.7.5.1
   Ribose 1-phosphate <-> alpha-D-Ribose 5-phosphate  (cytosol)
   Genes: k141_895_12046_13572